One subsystem of Prokaryote_Universal (emmamglass/reconstructor), a genome-scale metabolic model of an organism or community that the file does not name: 14 reactions.
The model file names no subsystems; reactions are grouped by the subsystem or pathway that their identifiers have in BiGG, VMH, KEGG or MetaCyc, so a group may be only a fragment of its pathway.

1. Phosphogluconate Dehydrogenase, EC 1.1.1.43
   6-Phospho-D-gluconate + NAD(P)+ <-> H+ + 6-Phospho-2-dehydro-D-gluconate + NADH-P-OR-NOP  (cytosol)

2. Membrane-Bound Glucose Dehydrogenase, EC 1.1.5.2
   beta-D-Glucose + UQ <-> Gluconolactone + UQH2  (cytosol)

3. Membrane-Bound Glucose Dehydrogenase, EC 1.1.5.2
   beta-D-Glucose + UQ <-> Gluconolactone + UQH2  (cytosol)

4. Quinoprotein Glucose Dehydrogenase, EC 1.1.5.2
   beta-D-Glucose + UQ <-> Gluconolactone + UQH2  (cytosol)

5. rxn47695_c, EC 1.1.5.2
   D-Glucose [extracellular] + UQ [extracellular] <-> Gluconolactone [cytosol] + UQH2 [cytosol]

6. Membrane-Bound Glucose Dehydrogenase, EC 1.1.5.2
   beta-D-Glucose + Ubiquinone-8 -> Gluconolactone + Ubiquinol-8  (cytosol)

7. Membrane-Bound Glucose Dehydrogenase, EC 1.1.5.2
   beta-D-Glucose + Ubiquinone-9 -> Gluconolactone + 2,3-dimethoxy-5-methyl-6-[(2E,6E,10E,14E,18E,22E,26E,30E)-3,7,11,15,19,23,27,31,35-nonamethylhexatriaconta-2,6,10,14,18,22,26,30,34-nonaen-1-yl]benzene-1,4-diol  (cytosol)

8. Membrane-Bound Glucose Dehydrogenase, EC 1.1.5.2
   beta-D-Glucose + Ubidecarenone -> Gluconolactone + 2-[(2E,6E,10E,14E,18E,22E,26E,30E,34E)-3,7,11,15,19,23,27,31,35,39-decamethyltetraconta-2,6,10,14,18,22,26,30,34,38-decaen-1-yl]-5,6-dimethoxy-3-methylbenzene-1,4-diol  (cytosol)

9. Membrane-Bound Glucose Dehydrogenase, EC 1.1.5.2
   beta-D-Glucose + Ubiquinone-8 -> Gluconolactone + Ubiquinol-8  (cytosol)

10. Membrane-Bound Glucose Dehydrogenase, EC 1.1.5.2
   beta-D-Glucose + Ubiquinone-9 -> Gluconolactone + 2,3-dimethoxy-5-methyl-6-[(2E,6E,10E,14E,18E,22E,26E,30E)-3,7,11,15,19,23,27,31,35-nonamethylhexatriaconta-2,6,10,14,18,22,26,30,34-nonaen-1-yl]benzene-1,4-diol  (cytosol)

11. Membrane-Bound Glucose Dehydrogenase, EC 1.1.5.2
   beta-D-Glucose + Ubidecarenone -> Gluconolactone + 2-[(2E,6E,10E,14E,18E,22E,26E,30E,34E)-3,7,11,15,19,23,27,31,35,39-decamethyltetraconta-2,6,10,14,18,22,26,30,34,38-decaen-1-yl]-5,6-dimethoxy-3-methylbenzene-1,4-diol  (cytosol)

12. Quinoprotein Glucose Dehydrogenase, EC 1.1.5.2
   beta-D-Glucose + Ubiquinone-8 -> Gluconolactone + Ubiquinol-8  (cytosol)

13. Quinoprotein Glucose Dehydrogenase, EC 1.1.5.2
   beta-D-Glucose + Ubiquinone-9 -> Gluconolactone + 2,3-dimethoxy-5-methyl-6-[(2E,6E,10E,14E,18E,22E,26E,30E)-3,7,11,15,19,23,27,31,35-nonamethylhexatriaconta-2,6,10,14,18,22,26,30,34-nonaen-1-yl]benzene-1,4-diol  (cytosol)

14. Quinoprotein Glucose Dehydrogenase, EC 1.1.5.2
   beta-D-Glucose + Ubidecarenone -> Gluconolactone + 2-[(2E,6E,10E,14E,18E,22E,26E,30E,34E)-3,7,11,15,19,23,27,31,35,39-decamethyltetraconta-2,6,10,14,18,22,26,30,34,38-decaen-1-yl]-5,6-dimethoxy-3-methylbenzene-1,4-diol  (cytosol)

Subsystem: glucose degradation (oxidative)